Cardiolipin Biosynthesis CL(8:0/18:2(9Z,11Z)/24:0/24:0) (SMP0701888)

Organism: Rattus norvegicus
Category: Metabolite Pathway / Metabolic
Propagated by homology from SMP0241884

Summary:
Cardiolipin (CL) is an important component of the inner mitochondrial membrane where it constitutes about 20% of the total lipid composition. It is essential for the optimal function of numerous enzymes that are involved in mitochondrial energy metabolism (Wikipedia). Cardiolipin biosynthesis occurs mainly in the mitochondria, but there also exists an alternative synthesis route for CDP-diacylglycerol that takes place in the endoplasmic reticulum. This second route may supplement this pathway. All membrane-localized enzymes are coloured dark green in the image. First, dihydroxyacetone phosphate (or glycerone phosphate) from glycolysis is used by the cytosolic enzyme glycerol-3-phosphate dehydrogenase [NAD(+)] to synthesize sn-glycerol 3-phosphate. Second, the mitochondrial outer membrane enzyme glycerol-3-phosphate acyltransferase esterifies an acyl-group to the sn-1 position of sn-glycerol 3-phosphate to form 1-acyl-sn-glycerol 3-phosphate (lysophosphatidic acid or LPA). Third, the enzyme 1-acyl-sn-glycerol-3-phosphate acyltransferase converts LPA into phosphatidic acid (PA or 1,2-diacyl-sn-glycerol 3-phosphate) by esterifying an acyl-group to the sn-2 position of the glycerol backbone. PA is then transferred to the inner mitochondrial membrane to continue cardiolipin synthesis. Fourth, magnesium-dependent phosphatidate cytidylyltransferase catalyzes the conversion of PA into CDP-diacylglycerol. Fifth, CDP-diacylglycerol--glycerol-3-phosphate 3-phosphatidyltransferase synthesizes phosphatidylglycerophosphate (PGP). Sixth, phosphatidylglycerophosphatase and protein-tyrosine phosphatase dephosphorylates PGP to form phosphatidylglycerol (PG). Last, cardiolipin synthase catalyzes the synthesis of cardiolipin by transferring a phosphatidyl group from a second CDP-diacylglycerol to PG. It requires a divalent metal cation cofactor.

References:
PMID 15057822, PMID 22673903, PMID 15489334, PMID 15632090